# Fructose and mannose metabolism - Enterobacter sp. JJBC
KEGG pathway entj00051
Organism: Enterobacter sp. JJBC (Prokaryotes > Bacteria > Enterobacteria > Enterobacter)
The steps and any description are KEGG's general ones. This genome's genes are matched to them by orthology.
Only part of this genome's gene assignments is listed here.
Class: Metabolism > Carbohydrate metabolism

GDP-Man biosynthesis, Fru-6P => GDP-Man (module M01000, complete in this genome)
Step 1: D-Fructose 6-phosphate <=> D-Mannose 6-phosphate. Reaction R00772.
Step 2: D-Mannose 6-phosphate <=> D-Mannose 1-phosphate (R01818, EC 5.4.2.8). Catalysed by phosphomannomutase: cpsG (RY075_15025).
Step 3: D-Mannose 1-phosphate => GDP-mannose. GTP + D-Mannose 1-phosphate <=> Diphosphate + GDP-mannose (R00885, EC 2.7.7.13). Catalysed by mannose-1-phosphate guanylyltransferase: cpsB (RY075_15030).

Further reactions
* GDP-mannose => GDP-4-dehydro-6-deoxy-D-mannose. GDP-mannose <=> GDP-4-dehydro-6-deoxy-D-mannose + H2O (R00888, EC 4.2.1.47). Catalysed by GDPmannose 4,6-dehydratase: gmd (RY075_15050).
* D-Fructose 6-phosphate => D-Fructose 1,6-bisphosphate. ATP + D-Fructose 6-phosphate <=> ADP + D-Fructose 1,6-bisphosphate (R00756, EC 2.7.1.11). Catalysed by 6-phosphofructokinase 1: pfkA (RY075_22700); 6-phosphofructokinase 2: pfkB (RY075_09485).
* D-Fructose 1,6-bisphosphate => D-Fructose 6-phosphate. D-Fructose 1,6-bisphosphate + H2O <=> D-Fructose 6-phosphate + Orthophosphate (R00762, EC 3.1.3.11). Catalysed by fructose-1,6-bisphosphatase II: glpX (RY075_22660); fructose-1,6-bisphosphatase I: fbp (RY075_02975).
* D-Fructose 1,6-bisphosphate <=> D-Glyceraldehyde 3-phosphate. D-Fructose 1,6-bisphosphate <=> Glycerone phosphate + D-Glyceraldehyde 3-phosphate (R01068, EC 4.1.2.13). Catalysed by fructose-bisphosphate aldolase, class I: fbaB (RY075_15190).
* D-Glyceraldehyde 3-phosphate <=> Glycerone phosphate (R01015, EC 5.3.1.1). Catalysed by triosephosphate isomerase (TIM): tpiA (RY075_22680).
* D-Fructose 1-phosphate <=> Glycerone phosphate + D-Glyceraldehyde (R02568, EC 4.1.2.13). Catalysed by fructose-bisphosphate aldolase, class I: fbaB.
* D-Fructose 1-phosphate => D-Fructose 1,6-bisphosphate. ATP + D-Fructose 1-phosphate <=> ADP + D-Fructose 1,6-bisphosphate (R13203, EC 2.7.1.56). Catalysed by 1-phosphofructokinase: fruK (RY075_15460).
* D-Mannose => D-Mannose 6-phosphate. Protein N(pi)-phospho-L-histidine + D-Mannose <=> Protein histidine + D-Mannose 6-phosphate (R02630, EC 2.7.1.191). Catalysed by mannose PTS system EIIAB component: manX (RY075_13870); mannose PTS system EIIC component: manY (RY075_13875); mannose PTS system EIID component: RY075_13880.
* L-Rhamnose <=> L-Rhamnulose (R02437, EC 5.3.1.14). Catalysed by L-rhamnose isomerase: rhaA (RY075_22760).
* L-Rhamnulose => L-Rhamnulose 1-phosphate. ATP + L-Rhamnulose <=> ADP + L-Rhamnulose 1-phosphate (R03014, EC 2.7.1.5). Catalysed by rhamnulokinase: rhaB (RY075_22755).
* L-Rhamnulose 1-phosphate => (S)-Lactaldehyde + Glycerone phosphate. L-Rhamnulose 1-phosphate <=> Glycerone phosphate + (S)-Lactaldehyde (R02263, EC 4.1.2.19). Catalysed by rhamnulose-1-phosphate aldolase: rhaD (RY075_22765).
* D-Sorbitol => Sorbitol 6-phosphate. Protein N(pi)-phospho-L-histidine + D-Sorbitol <=> Protein histidine + Sorbitol 6-phosphate (R05820, EC 2.7.1.198). Catalysed by glucitol/sorbitol PTS system EIIA component: srlB (RY075_17895); glucitol/sorbitol PTS system EIIC component: srlA (RY075_17885).
* D-Mannitol 1-phosphate <=> Mannitol. D-Mannitol 1-phosphate + H2O <=> Mannitol + Orthophosphate (R02167, EC 3.1.3.22). Catalysed by mannitol-1-/sugar-/sorbitol-6-phosphatase: RY075_15940; mannitol-1-/sugar-/sorbitol-6-/2-deoxyglucose-6-phosphatase: hxpB (RY075_09465).

Modules complete in this genome
* GDP-Man biosynthesis, Fru-6P => GDP-Man (M01000)
